One subsystem of Wolbachia_sp._endosymbiont_of_Drosophila_melanogaster_SEED_model (yw595/SEED), a genome-scale metabolic model of Wolbachia sp.: 3 reactions and 1 gene.
The model file names no subsystems; reactions are grouped by the subsystem or pathway that their identifiers have in BiGG, VMH, KEGG or MetaCyc, so a group may be only a fragment of its pathway.

- ATP + L-Homoserine <=> ADP + O-Phospho-L-homoserine in the cytosol. ATP:L-homoserine O-phosphotransferase (EC 2.7.1.39), encoded by GAPFILLING.
- H2O + O-Phospho-L-homoserine => Phosphate + H+ + L-Threonine in the cytosol. O-Phospho-L-homoserine phospho-lyase (adding water) (EC 4.2.99.2), encoded by GAPFILLING.
- NADP + L-Homoserine <=> NADPH + H+ + L-Aspartate4-semialdehyde in the cytosol. L-Homoserine:NADP+ oxidoreductase (EC 1.1.1.3), encoded by GAPFILLING.

Subsystem: Glycine, serine and threonine metabolism